One subsystem of Escherichia_29 (cgj-tang/MAMBO_MCMC_run), a genome-scale metabolic model of Escherichia coli MS 115-1: 6 reactions and 5 genes.
The model file names no subsystems; reactions are grouped by the subsystem or pathway that their identifiers have in BiGG, VMH, KEGG or MetaCyc, so a group may be only a fragment of its pathway.

reaction | equation | compartment | EC | gene rule | PMID
dTTP:alpha-D-glucose-1-phosphate thymidylyltransferase | Glucose-1-phosphate + TTP <-> PPi + dTDPglucose | cytosol_0 | 2.7.7.24 | (fig|749537.3.peg.4860) or (fig|749537.3.peg.44) | -
dTDPglucose 4,6-hydro-lyase | dTDPglucose -> H2O + dTDP-4-oxo-6-deoxy-D-glucose | cytosol_0 | 4.2.1.46 | fig|749537.3.peg.4861 | -
dTDP-4-dehydro-6-deoxy-D-glucose 3,5-epimerase | dTDP-4-oxo-6-deoxy-D-glucose -> dTDP-4-oxo-L-rhamnose | cytosol_0 | 5.1.3.13 | unknown gene | -
dTDP-6-deoxy-L-mannose:NADP+ 4-oxidoreductase | NADPH + H+ + dTDP-4-oxo-L-rhamnose -> NADP + dTDP-rhamnose | cytosol_0 | 1.1.1.133 | unknown gene | -
1D myo Inositol 3 phosphate phosphohydrolase | H2O + Inositol 3-phosphate -> Phosphate + L-Inositol | cytosol_0 | 3.1.3.25 | fig|749537.3.peg.4114 | -
ATP:D-glucose 6-phosphotransferase | ATP + D-Glucose <-> ADP + H+ + D-glucose-6-phosphate | cytosol_0 | 2.7.1.1, 2.7.1.2 | fig|749537.3.peg.4182 | -

Genes: fig|749537.3.peg.4861, fig|749537.3.peg.4860, fig|749537.3.peg.44, fig|749537.3.peg.4114, fig|749537.3.peg.4182

Subsystem: Streptomycin biosynthesis